Model Exported from COBRA Toolbox (emilpaulitz/PCM): MetaCyc:4-aminobenzoate biosynthesis I
Organism: an organism or community that the file does not name
7 reactions and 8 genes.

- Glutamine + H+, proton + Chorismate + 10.8698 prot_G00417 -> Glutamate + 4-Amino-4-deoxychorismate in the chloroplast. chorismate:L-glutamine aminotransferase; 2.6.1.85, encoded by ATYo_0_2G27870.
- 4-Amino-4-deoxychorismate + 0.418004 prot_A0A1I9LMN9 + 0.371573 prot_G00537 + 0.192405 prot_Q9FJM5 + 0.167423 prot_Q9FXK1 -> Pyruvate + H+, proton + 4-Aminobenzoate; p-ABA in the chloroplast. 4-amino-4-deoxychorismate pyruvate-lyase; 4.1.3.38, encoded by ATYo_0_2G28560 and At1g24807 and At3g55870 and At5g57890.
- 4-Amino-4-deoxychorismate + 0.371629 prot_A0A1I9LMN9 + 0.33035 prot_G00537 + 0.139302 prot_Q9FE37 + 0.171059 prot_Q9FJM5 -> Pyruvate + H+, proton + 4-Aminobenzoate; p-ABA in the chloroplast. 4-amino-4-deoxychorismate pyruvate-lyase; 4.1.3.38, encoded by ATYo_0_2G28560 and At1g24909 and At3g55870 and At5g57890.
- 4-Amino-4-deoxychorismate + 1.26601 prot_A0A1I9LMN9 + 1.12539 prot_G00537 + 0.58541 prot_Q42565 + 0.582739 prot_Q9FJM5 -> Pyruvate + H+, proton + 4-Aminobenzoate; p-ABA in the chloroplast. 4-amino-4-deoxychorismate pyruvate-lyase; 4.1.3.38, encoded by ATYo_0_2G28560 and At1g25220 and At3g55870 and At5g57890.
- 4-Amino-4-deoxychorismate + 0.371573 prot_G00537 + 0.42079 prot_P32068 + 0.192405 prot_Q9FJM5 + 0.167423 prot_Q9FXK1 -> Pyruvate + H+, proton + 4-Aminobenzoate; p-ABA in the chloroplast. 4-amino-4-deoxychorismate pyruvate-lyase; 4.1.3.38, encoded by ATYo_0_2G28560 and At1g24807 and At5g05730 and At5g57890.
- 4-Amino-4-deoxychorismate + 0.33035 prot_G00537 + 0.374106 prot_P32068 + 0.139302 prot_Q9FE37 + 0.171059 prot_Q9FJM5 -> Pyruvate + H+, proton + 4-Aminobenzoate; p-ABA in the chloroplast. 4-amino-4-deoxychorismate pyruvate-lyase; 4.1.3.38, encoded by ATYo_0_2G28560 and At1g24909 and At5g05730 and At5g57890.
- 4-Amino-4-deoxychorismate + 1.12539 prot_G00537 + 1.27445 prot_P32068 + 0.58541 prot_Q42565 + 0.582739 prot_Q9FJM5 -> Pyruvate + H+, proton + 4-Aminobenzoate; p-ABA in the chloroplast. 4-amino-4-deoxychorismate pyruvate-lyase; 4.1.3.38, encoded by ATYo_0_2G28560 and At1g25220 and At5g05730 and At5g57890.

Genes: ATYo_0_2G27870, ATYo_0_2G28560, At1g24807, At3g55870, At5g57890, At1g24909, At1g25220, At5g05730